Path2Models BMID000000142253: Reactions with no subsystem
Organism: Listeria monocytogenes La111
16 reactions and 26 genes.

reaction | equation | compartment | EC | gene rule | PMID
MNXR56677_i: succinate:acceptor oxidoreductase | AH2 + fumarate(2-) <-> succinate(2-) + an oxidized electron acceptor | intracellular | 1.3.99.1 | BN418_0397 | -
MNXR15807_i: O3-acetyl-L-serine:thiosulfate 2-amino-2-carboxyethyltransferase (reducing, L-cysteine-forming) | H(+) + thioredoxin + trioxidosulfanidosulfate(1-) + O-acetyl-L-serine zwitterion <-> thioredoxin disulfide + acetate + L-cysteine zwitterion + HSO(3)(-) | intracellular | 2.5.1.47, 2.5.1.49, 4.2.99.8 | BN418_0235 or BN418_0693 | -
MNXR1171_i: citrate oxaloacetate-lyase (forming acetate from the pro-S carboxymethyl group of citrate) | citrate <-> acetate + oxaloacetate | intracellular | 4.1.3.6 | BN418_1835 | -
MNXR4427_i: methanol:hydrogen-peroxide oxidoreductase | 2 H2O + formaldehyde <-> methanol + hydrogen peroxide | intracellular | 1.11.1.21, 1.11.1.6, 1.11.1.7 | BN418_3301 | -
MNXR14767_i: Cystathionine L-homocysteine-lyase (deaminating) | H2O + cystathionine <-> homocysteine zwitterion + NH4(+) + pyruvate | intracellular | 4.4.1.8 | BN418_1988 or BN418_2815 | -
MNXR56370_i: 2-Acetolactate pyruvate-lyase (carboxylating) | pyruvate + 2-Hydroxyethyl-ThPP <-> H(+) + 2-acetyllactate + Thiamine diphosphate | intracellular | 2.2.1.6 | BN418_2380 or BN418_2381 or BN418_2408 | -
MNXR4132_i: pyruvate:NAD+ 2-oxidoreductase (CoA-acetylating) | CoA + pyruvate + NAD(+) <-> NADH(2-) + CO(2) + acetyl-CoA(4-) | intracellular | 1.2.1.-, 1.2.1.51, 1.2.4.1, 1.8.1.4, 2.3.1.12 | BN418_1269 or BN418_1270 or BN418_1272 or BN418_1273 or BN418_1610 or BN418_1652 or BN418_2302 | -
MNXR48676_i: Acetyl-CoA:carbon-dioxide ligase (ADP-forming) | acetyl-CoA(4-) + Carboxybiotin-carboxyl-carrier protein <-> malonyl-CoA(5-) + Holo-[carboxylase] | intracellular | 6.4.1.2 | BN418_1595 or BN418_1596 or BN418_1840 or BN418_1842 | -
MNXR48675_i: biotin-carboxyl-carrier-protein:carbon-dioxide ligase (ADP-forming) | ATP + bicarbonate + Holo-[carboxylase] <-> Carboxybiotin-carboxyl-carrier protein + ADP + phosphate | intracellular | 6.3.4.14 | BN418_1596 or BN418_1595 or BN418_1840 or BN418_1842 | -
MNXR595_i: 2-Oxoglutarate dehydrogenase complex | CoA + 2-oxoglutarate + NAD(+) <-> NADH(2-) + CO(2) + succinyl-CoA(5-) | intracellular | 1.2.1.52, 1.2.4.2, 1.8.1.4, 2.3.1.61 | BN418_1273 or BN418_1610 | -
MNXR48458_i: 2-oxoglutarate:[dihydrolipoyllysine-residue succinyltransferase]-lipoyllysine 2-oxidoreductase (decarboxylating, acceptor-succinylating) | 2 H(+) + 2-oxoglutarate + Enzyme N6-(lipoyl)lysine <-> CO(2) + [Dihydrolipoyllysine-residue succinyltransferase] S-succinyldihydrolipoyllysine | intracellular | 1.2.4.2 | BN418_1273 or BN418_1610 | -
MNXR55423_i: R09094 | H(+) + formate <-> CO(2) + H2 | intracellular | - | BN418_3057 | -
MNXR5662_i: RXN-13158.c | NAD(+) + (2R,3S)-3-isopropylmalate(2-) <-> NADH(2-) + CO(2) + 4-methyl-2-oxopentanoate | intracellular | 1.1.1.85 | BN418_2384 | -
MNXR30608_i: citrate hydroxymutase | isocitrate(3-) <-> citrate | intracellular | 4.2.1.3 | BN418_1932 | -
MNXR6217_i: 3-isopropylmalate dehydratase | (2S)-2-isopropylmalate(2-) <-> (2R,3S)-3-isopropylmalate(2-) | intracellular | 4.2.1.33 | BN418_2385 or BN418_2386 | -
BIOMASS_REACTION | glycine + L-tyrosine zwitterion + L-aspartate(1-) + L-lysinium(1+) + L-threonine zwitterion + L-isoleucine zwitterion + L-leucine zwitterion + L-valine zwitterion + L-argininium(1+) + L-asparagine zwitterion + glutamate(1-) + L-glutamine zwitterion + L-proline + L-histidine zwitterion + L-alanine zwitterion + L-serine + L-cysteine zwitterion + L-methionine zwitterion + L-phenylalanine + L-tryptophan zwitterion + AMP + GMP(3-) + CMP + UMP(2-) + dAMP + dGMP(2-) + dCMP(2-) + dTMP + glycogen + ATP -> ADP + phosphate + biomass | biomass | - | - | -

Genes: BN418_0397, BN418_1596, BN418_1595, BN418_1840, BN418_1842, BN418_0235, BN418_0693, BN418_2380, BN418_2381, BN418_2408, BN418_3301, BN418_1988, BN418_2815, BN418_1932, BN418_1269, BN418_1270, BN418_1272, BN418_1273, BN418_1610, BN418_1652, BN418_2302, BN418_1835, BN418_3057, BN418_2384, BN418_2385, BN418_2386